Carbohydrates and related molecules in an organism or community that the file does not name
Subsystem of P2_D9 (Mvgnu/glyclact), a genome-scale metabolic model of an organism or community that the file does not name. It holds 18 reactions and 17 genes.
The model file names no subsystems; reactions are grouped by the subsystem or pathway that their identifiers have in BiGG, VMH, KEGG or MetaCyc, so a group may be only a fragment of its pathway.

reaction | equation | compartment | EC | gene rule | PMID
Aldehyde dehydrogenase  propanal  NAD | H2O + Nicotinamide adenine dinucleotide + Propanal -> 2 H+ + Nicotinamide adenine dinucleotide - reduced + Propionate (n-C3:0) | cytosol | - | EIOIGFPH_01051 | -
Aldehyde dehydrogenase  aminoacetaldehyde  NAD | Aminoacetaldehyde C2H5NO + H2O + Nicotinamide adenine dinucleotide -> Glycine + 2 H+ + Nicotinamide adenine dinucleotide - reduced | cytosol | - | EIOIGFPH_01051 | -
Aldehyde dehydrogenase  methylmalonate semialdehyde  NAD | H2O + S Methylmalonate semialdehyde + Nicotinamide adenine dinucleotide -> 2 H+ + Methylmalonate + Nicotinamide adenine dinucleotide - reduced | cytosol | - | EIOIGFPH_01051 | -
Aldehyde dehydrogenase  pentanal  NAD | H2O + Nicotinamide adenine dinucleotide + Pentanal -> 2 H+ + Nicotinamide adenine dinucleotide - reduced + Pentanoate | cytosol | 1.2.1.19, 1.2.1.24, 1.2.1.3 | EIOIGFPH_01051 | -
Aldehyde dehydrogenase  hexanal  NAD | H2O + Hexanal + Nicotinamide adenine dinucleotide -> 2 H+ + Hexanoate (n-C6:0) + Nicotinamide adenine dinucleotide - reduced | cytosol | 1.2.1.3, 1.2.1.36, 1.2.1.48, 1.2.1.5 | EIOIGFPH_01051 | -
Arabinose reductase | L-Arabinose + H+ + Nicotinamide adenine dinucleotide phosphate - reduced <-> L Arabinitol + Nicotinamide adenine dinucleotide phosphate | cytosol | 1.1.1.2, 1.1.1.21 | EIOIGFPH_01812 or EIOIGFPH_04381 | -
Beta glucosidase  cellobiose | Cellobiose + H2O -> 2 D-Glucose | extracellular space | 3.2.1.21, 3.2.1.74 | EIOIGFPH_00572 or EIOIGFPH_03754 | -
Beta glucosidase  methyl alpha D glucoside | H2O + Alpha Methyl D glucoside -> D-Glucose + Methanol | extracellular space | 3.2.1.21 | EIOIGFPH_03754 | -
Beta glucosidase | H2O + Beta Methylglucoside -> D-Glucose + Methanol | extracellular space | 3.2.1.21 | EIOIGFPH_03754 | -
FORAMD | Formamide + H2O -> Formate + Ammonium | cytosol | 3.5.1.49 | EIOIGFPH_02679 | -
Glyoxalate carboligase | 2 Glyoxylate + H+ -> 2 Hydroxy 3 oxopropanoate + CO2 | cytosol | 4.1.1.47 | - | -
2 hydroxy 3 oxopropionate reductase  NAD | (R)-Glycerate + Nicotinamide adenine dinucleotide <-> 2 Hydroxy 3 oxopropanoate + H+ + Nicotinamide adenine dinucleotide - reduced | cytosol | 1.1.1.60 | EIOIGFPH_04189 | -
Gluconokinase | ATP + D Gluconate <-> 6-Phospho-D-gluconate + ADP + H+ | cytosol | 2.7.1.12 | EIOIGFPH_04043 | -
Alpha N arabinofuranosidase | Alpha L Arabinan + 3 H2O -> 3 L-Arabinose | extracellular space | - | EIOIGFPH_02104 or EIOIGFPH_03821 | -
Maltodextrin glucosidase  dextrin | Dextrin + 2 H2O -> 2 D-Glucose | cytosol | - | EIOIGFPH_00940 | -
B phosphoglucomutase | Beta D glucose 6 phosphate <-> Beta D Glucose 1 phosphate | cytosol | 5.4.2.6 | EIOIGFPH_01368 | -
Salicin 6 phosphate glucohydrolase | H2O + Salicin 6-phosphate -> 2 Hydroxymethyl phenol + D-Glucose 6-phosphate | cytosol | 3.2.1.86 | EIOIGFPH_00905 or EIOIGFPH_01316 | -
Succinate dehydrogenase | Flavin adenine dinucleotide reduced [cytosol] + 2 H+ [extracellular space] + Menaquinone 7 [cytosol] -> Flavin adenine dinucleotide oxidized [cytosol] + 2 H+ [cytosol] + Menaquinol 7 [cytosol] | several | - | EIOIGFPH_00042 and EIOIGFPH_00043 and EIOIGFPH_00044 | -